Toluene degradation in Centipeda flueggei ATCC 43531
Subsystem of 638302.3 (emmamglass/ProbioticsAndWomensHealth), a genome-scale metabolic model of Centipeda flueggei ATCC 43531. It holds 4 reactions and 2 genes.
The model file names no subsystems; reactions are grouped by the subsystem or pathway that their identifiers have in BiGG, VMH, KEGG or MetaCyc, so a group may be only a fragment of its pathway.
The model names genes by KEGG entries, such as rer:RER_54220. These are probably homologs, not this organism's own genes.

- 4-Methylmuconolactone → H+ + 3-Methyl-cis,cis-muconate in the cytosol. 4-Methylmuconolactone lyase (decyclizing) (EC 5.5.1.1, 5.5.1.7), encoded by rer:RER_54220.
- 3-Methyl-cis,cis-muconate + H+ ⇌ 3-Methylmuconolactone in the cytosol. muconate cycloisomerase (EC 5.5.1.1), encoded by rer:RER_54220.
- 2-Chloro-5-methyl-cis-dienelactone + H2O ⇌ 2-Chloro-5-methylmaleylacetate + H+ in the cytosol. Dienelactone Hydrolase (EC 3.1.1.45), encoded by dpg:DESPIGER_0862.
- 3-Chloro-2-methylmaleylacetate + H+ → 3-Chloro-2-methyldienelactone + H2O in the cytosol. Dienelactone Hydrolase (EC 3.1.1.45), encoded by dpg:DESPIGER_0862.

Genes: rer:RER_54220, dpg:DESPIGER_0862